One subsystem of allOutput (diCenzo-GC/S_meliloti_pSymA_swapping), a genome-scale metabolic model of an organism or community that the file does not name: 7 reactions and 11 genes.
The model file names no subsystems; reactions are grouped by the subsystem or pathway that their identifiers have in BiGG, VMH, KEGG or MetaCyc, so a group may be only a fragment of its pathway.

1. Trimethylamine-N-oxide formaldehyde-lyase, EC 4.1.2.32
   H+ + (CH3)3NO <-> Formaldehyde + (CH3)2NH  (cytosol)
   Genes: Annotated_BL225C.CDS.10346

2. S-(hydroxymethyl)glutathione synthase, EC 4.4.1.22
   GSH + Formaldehyde <-> S-(Hydroxymethyl)glutathione  (cytosol)
   Genes: Annotated_BL225C.CDS.13186

3. S-(hydroxymethyl)glutathione dehydrogenase, EC 1.-.-.-, 1.1.1.284
   NAD + S-(Hydroxymethyl)glutathione <-> NADH + H+ + S-Formylglutathione  (cytosol)
   Genes: Annotated_BL225C.CDS.13203 or Annotated_BL225C.CDS.8160

4. S-Formylglutathione hydrolase, EC 3.1.2.12
   H2O + S-Formylglutathione <-> GSH + H+ + Formate  (cytosol)
   Genes: Annotated_BL225C.CDS.13202 or Annotated_BL225C.CDS.8157

5. Trimethylamine dehydrogenase, EC 1.5.8.2
   H2O + (CH3)3N + Electron-transferring flavoprotein <-> Formaldehyde + (CH3)2NH + Reduced electron-transferring flavoprotein  (cytosol)
   Genes: Annotated_BL225C.CDS.11076

6. D-Fructose-1,6-bisphosphate 1-phosphohydrolase, EC 3.1.3.11
   H2O + D-fructose-1,6-bisphosphate -> H+ + Phosphate + D-fructose-6-phosphate  (cytosol)
   Genes: Annotated_BL225C.CDS.13177 or unknown gene

7. D-Fructose-1,6-bisphosphate D-glyceraldehyde-3-phosphate-lyase, EC 4.1.2.13
   D-fructose-1,6-bisphosphate <-> Glycerone-phosphate + Glyceraldehyde3-phosphate  (cytosol)
   Genes: (Annotated_BL225C.CDS.12532 or Annotated_BL225C.CDS.13180) or Annotated_BL225C.CDS.9731

Subsystem: Methane metabolism